AGORA2 Staphylococcus aureus subsp aureus C101: Pentose phosphate pathway
Organism: Staphylococcus aureus subsp aureus C101
20 reactions and 19 genes.

1. Deoxyribokinase (DRBK), EC 2.7.1.15
   ATP + 2-deoxy-D-ribose => 2-deoxy-D-ribose 5-phosphate(2-) + ADP + proton  (cytosol)
   Genes: SARG_RS06410
   Rhea 30874; KEGG R02750; MetaNetX MNXR97781

2. 2-Deoxy-D-ribose-5-phosphate acetaldehyde-lyase (DRPAr), EC 4.1.2.4
   2-deoxy-D-ribose 5-phosphate(2-) <=> Acetaldehyde + Glyceraldehyde 3-phosphate  (cytosol)
   Genes: SARG_RS15620 or SARG_RS05795
   MetaNetX MNXR50871

3. Transaldolase (TALA), EC 2.2.1.2
   Glyceraldehyde 3-phosphate + Sedoheptulose 7-phosphate <=> D-Erythrose 4-phosphate + D-Fructose 6-phosphate  (cytosol)
   Genes: 585149.6.1947_41.peg
   KEGG R01827; MetaNetX MNXR104715

4. Sedoheptulose 1,7-bisphosphate D-glyceraldehyde-3-phosphate-lyase (FBA3), EC 4.1.2.13
   Sedoheptulose 1,7-bisphosphate <=> Dihydroxyacetone phosphate + D-Erythrose 4-phosphate  (cytosol)
   Genes: SARG_RS15560 or SARG_RS04830
   MetaNetX MNXR2186

5. Transketolase (TKT2), EC 2.2.1.1
   D-Erythrose 4-phosphate + D-xylulose 5-phosphate(2-) <=> D-Fructose 6-phosphate + Glyceraldehyde 3-phosphate  (cytosol)
   Genes: 585149.6.1448_42.peg
   KEGG R01830; MetaNetX MNXR104869

6. Transketolase (TKT1), EC 2.2.1.1
   alpha-D-Ribose 5-phosphate + D-xylulose 5-phosphate(2-) <=> Glyceraldehyde 3-phosphate + Sedoheptulose 7-phosphate  (cytosol)
   Genes: 585149.6.1448_42.peg
   MetaNetX MNXR104868

7. ATPSedoheptulose 7-phosphate 1-phosphotransferase (PFK_3), EC 2.7.1.11
   ATP + Sedoheptulose 7-phosphate => ADP + proton + Sedoheptulose 1,7-bisphosphate  (cytosol)
   Genes: SARG_RS13385
   MetaNetX MNXR4174

8. 2-Deoxy-D-Ribose 1-Phosphate 1, 5-Phosphomutase Ec:5.4.2.7 (r0570)
   2-Deoxy-D-ribose 1-phosphate <=> 2-deoxy-D-ribose 5-phosphate(2-)  (cytosol)
   Genes: SARG_RS05800
   MetaNetX MNXR4396

9. glucose 6-phosphate dehydrogenase (G6PDH2)
   D-Glucose 6-phosphate + Nicotinamide adenine dinucleotide phosphate => 6-phospho-D-glucono-1,5-lactone + proton + Nicotinamide adenine dinucleotide phosphate - reduced  (cytosol)
   Genes: SARG_RS12500

10. 6-Phosphogluconolactonase (PGL), EC 3.1.1.31
   6-phospho-D-glucono-1,5-lactone + Water => 6-Phospho-D-gluconate + proton  (cytosol)
   Genes: 585149.6.2102_32.peg
   Rhea 12559; KEGG R02035; MetaNetX MNXR102539

11. Phosphogluconate Dehydrogenase (GND), EC 1.1.1.351, 1.1.1.44
   6-Phospho-D-gluconate + Nicotinamide adenine dinucleotide phosphate => Carbon dioxide + Nicotinamide adenine dinucleotide phosphate - reduced + D-ribulose 5-phosphate(2-)  (cytosol)
   Genes: 585149.6.1680_18.peg
   Rhea 10119; KEGG R01528; MetaNetX MNXR100389

12. Ribulose 5-Phosphate 3-Epimerase (RPE), EC 5.1.3.1
   D-ribulose 5-phosphate(2-) <=> D-xylulose 5-phosphate(2-)  (cytosol)
   Genes: SARG_RS10740
   KEGG R01529; MetaNetX MNXR104083

13. Ribose-5-Phosphate Isomerase (RPI), EC 5.3.1.6
   alpha-D-Ribose 5-phosphate <=> D-ribulose 5-phosphate(2-)  (cytosol)
   Genes: SARG_RS16590
   MetaNetX MNXR104084

14. gluconokinase (GNK), EC 2.7.1.12
   ATP + D-gluconate => 6-Phospho-D-gluconate + ADP + proton  (cytosol)
   Genes: SARG_RS17390
   Rhea 19436; KEGG R01737; MetaNetX MNXR100390

15. Phosphopentomutase (PPM), EC 5.4.2.-, 5.4.2.2, 5.4.2.7
   alpha-D-Ribose 1-phosphate <=> alpha-D-Ribose 5-phosphate  (cytosol)
   Genes: SARG_RS05800
   MetaNetX MNXR103115

16. Phosphoribosylpyrophosphate Synthetase (PRPPS), EC 2.7.6.1
   ATP + alpha-D-Ribose 5-phosphate <=> AMP + proton + 5-Phospho-alpha-D-ribose 1-diphosphate  (cytosol)
   Genes: SARG_RS07400
   MetaNetX MNXR103215

17. Ribokinase (RBK), EC 2.7.1.15
   ATP + D-ribose => ADP + proton + alpha-D-Ribose 5-phosphate  (cytosol)
   Genes: SARG_RS06410
   MetaNetX MNXR103431

18. D-Ribulokinase (RBK_D), EC 2.7.1.47
   ATP + D-ribulose => ADP + proton + D-ribulose 5-phosphate(2-)  (cytosol)
   Genes: SARG_RS07715

19. L-ribulokinase (L-ribulose) (RBK_L1), EC 2.7.1.16
   ATP + L-Ribulose => ADP + proton + L-Ribulose 5-phosphate  (cytosol)
   Genes: SARG_RS07715
   MetaNetX MNXR5448

20. Xylitol Dehydrogenase (D-Xyulose-Forming) (XYLTD_Dr), EC 1.1.1.9
   Nicotinamide adenine dinucleotide + xylitol <=> proton + Nicotinamide adenine dinucleotide - reduced + D-xylulose  (cytosol)
   Genes: SARG_RS06315 or SARG_RS06340
   MetaNetX MNXR84426